modelManoli (SBGlab/Plastic_degradation_FLYCOP_II): Glycine and Serine Metabolism
Organism: Pseudomonas putida KT2440
6 reactions and 11 genes.
The model file names no subsystems; reactions are grouped by the subsystem or pathway that their identifiers have in BiGG, VMH, KEGG or MetaCyc, so a group may be only a fragment of its pathway.

1. phosphoglycerate dehydrogenase, EC 1.1.1.95
   NAD+ + 3 Phospho D glycerate => H + Nicotinamide adenine dinucleotide reduced + 3_Phosphohydroxypyruvate  (cytosol)
   Genes: PP_5155

2. phosphoserine transaminase, EC 2.6.1.52
   L_Glutamate + 3_Phosphohydroxypyruvate => 2_Oxoglutarate + O Phospho L serine  (cytosol)
   Genes: PP_1768

3. phosphoserine phosphatase L serine, EC 3.1.3.3
   H2O + O Phospho L serine => Phosphate + L_Serine  (cytosol)
   Genes: PP_4909

4. L serine dehydrogenase, EC 1.1.1.276
   NADP+ + L_Serine <=> H + Nicotinamide adenine dinucleotide phosphate reduced + 2 Aminomalonate semialdehyde  (cytosol)
   Genes: PP_4862

5. L serine deaminase, EC 4.3.1.15, 4.3.1.17, 4.3.1.19
   L_Serine => Ammonium + Pyruvate  (cytosol)
   Genes: PP_3144 or PP_0297 or PP_0987

6. sarcosine oxidase, EC 1.5.3.1
   H2O + O2 + Sarcosine => Hydrogen_peroxide + Formaldehyde + Glycine  (cytosol)
   Genes: PP_0323 and PP_0324 and PP_0325 and PP_0326